De Novo Triacylglycerol Biosynthesis TG(i-22:0/10:0/i-24:0) (PW166736)

Organism: Bos taurus
Category: Metabolic
Propagated by homology from PW042511

Description:
A triglyceride (TG, triacylglycerol, TAG, or triacylglyceride) is an ester derived from glycerol and three fatty acids. Triglycerides are the main constituents of body fat in humans and other animals, as well as vegetable fat. They are also present in the blood to enable the bidirectional transference of adipose fat and blood glucose from the liver, and are a major component of human skin oils. (Wikipedia) De novo biosynthesis of triglycerides is also known as the phosphatidic acid pathway, and it is mainly associated with the liver and adipose tissue. All membrane-localized enzymes are coloured dark green in the image. First, dihydroxyacetone phosphate (or glycerone phosphate) from glycolysis is used by the cytosolic enzyme glycerol-3-phosphate dehydrogenase [NAD(+)] to synthesize sn-glycerol 3-phosphate. Second, the mitochondrial outer membrane enzyme glycerol-3-phosphate acyltransferase esterifies an acyl-group to the sn-1 position of sn-glycerol 3-phosphate to form 1-acyl-sn-glycerol 3-phosphate (lysophosphatidic acid or LPA). The next three steps are localized to the endoplasmic reticulum membrane. The enzyme 1-acyl-sn-glycerol-3-phosphate acyltransferase converts LPA into phosphatidic acid (1,2-diacyl-sn-glycerol 3-phosphate) by esterifying an acyl-group to the sn-2 position of the glycerol backbone. Next, magnesium-dependent phosphatidate phosphatase catalyzes the conversion of phosphatidic acid into diacylglycerol. Last, the enzyme diacylglycerol O-acyltransferase synthesizes triacylglycerol from diacylglycerol and a fatty acyl-CoA.

Reactions among these elements:
1. Dihydroxyacetone phosphate + NADH => Glycerol 3-phosphate + NAD; catalyst: Glycerol-3-phosphate dehydrogenase [NAD(+)], cytoplasmic (GPD1)
2. Isodocosanoyl-CoA + Glycerol 3-phosphate => Coenzyme A + LysoPA(i-22:0/0:0); catalyst: Glycerol-3-phosphate acyltransferase (GNPAT)
3. LysoPA(i-22:0/0:0) + Decanoyl-CoA => Coenzyme A + PA(i-22:0/10:0); catalyst: 1-Acyl-sn-glycerol-3-phosphate acyltransferase
4. PA(i-22:0/10:0) + Water => DG(i-22:0/10:0/0:0) + Phosphate; catalyst: Phosphatidate phosphatase
5. DG(i-22:0/10:0/0:0) + Isotetracosanoyl-CoA => TG(i-22:0/10:0/i-24:0) + Coenzyme A; catalyst: Diacylglycerol O-acyltransferase

Proteins:
Glycerol-3-phosphate dehydrogenase [NAD(+)], cytoplasmic (GPD1, Q5EA88)

Metabolites:
Coenzyme A; Decanoyl-CoA; DG(i-22:0/10:0/0:0); Dihydroxyacetone phosphate; Glycerol 3-phosphate; Hydrogen Ion; Isodocosanoyl-CoA; Isotetracosanoyl-CoA; LysoPA(i-22:0/0:0); NAD; NADH; PA(i-22:0/10:0); Phosphate; TG(i-22:0/10:0/i-24:0); Water